Gut microbiome atlas model msp_0839: Reactions with no subsystem (part 2 of 2)
Organism: [Clostridium] sp. CAG:964 (metagenomic species pangenome msp_0839)
324 reactions.

161. nitric oxide, NAD(P)H2:oxygen oxidoreductase (rxn03990), EC 1.14.12.17
   NADH + 2 O2 + 2 NO → NAD + H+ + 2 Nitrate  (cytosol)

162. nitric oxide, NADPH2:oxygen oxidoreductase (rxn03991), EC 1.14.12.17
   NADPH + 2 O2 + 2 NO → NADP + H+ + 2 Nitrate  (cytosol)

163. CoA:NADP+ oxidoreductase (rxn04960), EC 1.8.1.14
   NADPH + H+ + CoA-disulfide → NADP + 2 CoA  (cytosol)

164. 5'-ribonucleotide phosphohydrolase (rxn05050), EC 3.1.3.5
   H2O + 5'-Ribonucleotide → Phosphate + H+ + Ribonucleoside  (cytosol)

165. tetradecanoyl-ACP:[acyl-carrier-protein] transferase (rxn05457), EC 2.3.1.1
   CoA + Myristoyl-ACP ⇌ Myristoyl-CoA + ACP  (cytosol)

166. G3POA_BS (rxn05269), EC 2.3.1.15
   Glycerol-3-phosphate + 0.1 Palmitoyl-CoA + 0.03 strcoa + 0.03 Myristoyl-CoA + 0.07 fa11coa + 0.17 fa12coa + 0.01 fa1coa + 0.2 fa3coa + 0.34 fa4coa + 0.05 fa6coa ⇌ CoA + 0.01 1ag3p_BS  (cytosol)

167. glycerol-3-phosphate O-acyltransferase (rxn10410), EC 2.3.1.15
   Glycerol-3-phosphate + 0.1 Palmitoyl-CoA + 0.03 strcoa + 0.03 Myristoyl-CoA + 0.07 Iso-C17:0 CoA + 0.17 Anteiso-C17:0 CoA + 0.01 Iso-C14:0 CoA + 0.2 Iso-C15:0 CoA + 0.34 Anteiso-C15:0 CoA + 0.05 Iso-C16:0 CoA ⇌ CoA + 0.01 1ag3p_BS  (cytosol)

168. myristoyl-glycerol-3-phosphate O-acyltransferase (rxn10203), EC 2.3.1.15
   Glycerol-3-phosphate + Myristoyl-CoA → CoA + 1-tetradecanoyl-sn-glycerol 3-phosphate  (cytosol)

169. 1-tetradecanoyl-sn-glycerol 3-phosphate O-acyltransferase (n-C14:0) (rxn08084), EC 2.3.1.51
   Myristoyl-ACP + 1-tetradecanoyl-sn-glycerol 3-phosphate → ACP + 1,2-ditetradecanoyl-sn-glycerol 3-phosphate  (cytosol)

170. 1-tetradec-7-enoyl-sn-glycerol 3-phosphate O-acyltransferase (n-C14:1) (rxn08085), EC 2.3.1.51
   Tetradecenoyl-ACP + 1-tetradec-7-enoyl-sn-glycerol 3-phosphate ⇌ ACP + 1,2-ditetradec-7-enoyl-sn-glycerol 3-phosphate  (cytosol)

171. 1-octadec-7-enoyl-sn-glycerol 3-phosphate O-acyltransferase (n-C18:1) (rxn08089), EC 2.3.1.51
   Octadecenoyl-ACP + 1-octadec-11-enoyl-sn-glycerol 3-phosphate ⇌ ACP + 1,2-dioctadec-11-enoyl-sn-glycerol 3-phosphate  (cytosol)

172. glycerol-3-phosphate acyltransferase (C14:1) (rxn08548), EC 2.3.1.15
   Glycerol-3-phosphate + Tetradecenoyl-ACP ⇌ ACP + 1-tetradec-7-enoyl-sn-glycerol 3-phosphate  (cytosol)

173. glycerol-3-phosphate acyltransferase (C18:1) (rxn08552), EC 2.3.1.15
   Glycerol-3-phosphate + Octadecenoyl-ACP ⇌ ACP + 1-octadec-11-enoyl-sn-glycerol 3-phosphate  (cytosol)

174. myristoyl-1-acylglycerol-3-phosphate O-acyltransferase (rxn10212), EC 2.3.1.51
   Myristoyl-CoA + 1-tetradecanoyl-sn-glycerol 3-phosphate → CoA + 1,2-ditetradecanoyl-sn-glycerol 3-phosphate  (cytosol)

175. cysteine synthase (Thiosulfate) (rxn05733), EC 4.2.99.8, 2.5.1.47, 2.5.1.49
   H2S2O3 + O-Acetyl-L-serine + trdrd → Acetate + Sulfite + L-Cysteine + trdox  (cytosol)

176. O-Succinyl-L-homoserine succinate-lyase (adding cysteine) (rxn01816), EC 2.5.1.48, 4.2.99.9
   Succinate + Cystathionine ⇌ L-Cysteine + O-Succinyl-L-homoserine  (cytosol)

177. rxn05778, EC 1.4.1.1, 1.4.1.2, 1.4.1.3, 1.4.1.4, 1.4.1.5, 1.4.1.7, 1.4.1.8, 1.4.1.9, 1.4.1.10, 1.4.1.12, 1.4.1.15, 1.4.1.19, 1.4.1.20
   NADH + NH3 + 2-Oxo acid → H2O + NAD + alpha-Amino acid  (cytosol)

178. rxn05779, EC 1.4.1.1, 1.4.1.2, 1.4.1.3, 1.4.1.4, 1.4.1.5, 1.4.1.7, 1.4.1.8, 1.4.1.9, 1.4.1.10, 1.4.1.12, 1.4.1.15, 1.4.1.19, 1.4.1.20
   NADPH + NH3 + 2-Oxo acid → H2O + NADP + alpha-Amino acid  (cytosol)

179. 3-Acylpyruvate acylhydrolase (rxn05856), EC 3.7.1.5
   H2O + 3-Acylpyruvate → Pyruvate + Carboxylic acid + H+  (cytosol)

180. Secondary_alcohol:NAD+ oxidoreductase (rxn05872), EC 1.1.1.1
   NADH + H+ + Ketone → NAD + Secondary alcohol  (cytosol)

181. L-Histidinal:NAD+ oxidoreductase (rxn05934), EC 1.1.1.23
   2 NADH + H+ + L-Histidine → H2O + 2 NAD + L-Histidinal  (cytosol)

182. acyl-[acyl-carrier-protein]:NAD+ oxidoreductase (rxn05994), EC 1.3.1.9
   NADH + H+ + trans-2,3-Dehydroacyl-[acyl-carrier protein] → NAD + Acyl-[acyl-carrier protein]  (cytosol)

183. NADH:ubiquinone oxidoreductase (rxn06108), EC 1.6.5.3
   NADH + H+ + Q → NAD + QH2  (cytosol)

184. rxn06285, EC 2.1.1.72
   S-Adenosyl-L-methionine + DNA adenine → S-Adenosyl-homocysteine + H+ + DNA 6-methylaminopurine  (cytosol)

185. tRNA-uridine uracilmutase (rxn06298), EC 5.4.99.12
   tRNA uridine → tRNA pseudouridine  (cytosol)

186. (3R)-3-Hydroxyacyl-CoA hydro-lyase (rxn06347), EC 4.2.1.17
   (R)-3-Hydroxyacyl-CoA ⇌ H2O + cis-2,3-Dehydroacyl-CoA  (cytosol)

187. ADP-D-ribosyl-[dinitrogen reductase] ADPribosylhydrolase (rxn06381), EC 3.2.2.24
   H2O + ADP-D-ribosyl-[dinitrogen reductase] ⇌ ADP-D-ribose + [Dinitrogen reductase]  (cytosol)

188. 5,10-Methylenetetrahydrofolate:tRNA-UpsiC (rxn06459), EC 2.1.1.74
   5-10-Methylenetetrahydrofolate + FADH2 + tRNA UpsiC → FAD + Tetrahydrofolate + tRNA TpsiC  (cytosol)

189. tRNA-guanine:queuine tRNA-ribosyltransferase (rxn06485), EC 2.4.2.29
   Base Q + tRNA guanine → H+ + Guanine + tRNA queuine  (cytosol)

190. Monoamide of a dicarboxylic acid amidohydrolase (rxn06489), EC 3.5.1.3
   H2O + Monoamide of a dicarboxylic acid → NH3 + Dicarboxylate  (cytosol)

191. (S)-2-haloacid halidohydrolase (rxn06500), EC 3.8.1.2, 3.8.1.10
   H2O + (S)-2-Haloacid ⇌ 2 H+ + Halide + (R)-2-Hydroxyacid  (cytosol)

192. S-(2-Hydroxyacyl)glutathione hydrolase (rxn06584), EC 3.1.2.6
   H2O + S-(2-Hydroxyacyl)glutathione → GSH + 2-Hydroxy carboxylate  (cytosol)

193. Aminoacyl-tRNA aminoacylhydrolase (rxn06624), EC 3.1.1.29
   H2O + N-Substituted aminoacyl-tRNA → H+ + tRNA + N-Substituted amino acid  (cytosol)

194. 2'-Deoxyribonucleoside triphosphate:oxydized-thioredoxin (rxn06648), EC 1.17.4.2
   Ribonucleoside triphosphate + trdrd → H2O + 2'-Deoxyribonucleoside triphosphate + trdox  (cytosol)

195. Digalactosyl-diacylglycerol galactohydrolase (rxn06701), EC 3.2.1.22
   H2O + DGDG → Galactose + MGDG  (cytosol)

196. Biotin:apo-[acetyl-CoA:carbondioxide ligase (ADP-forming)] ligase (rxn06726), EC 6.3.4.15
   ATP + H+ + BIOT + Apo-[acetyl-CoA carboxylase] → PPi + AMP + Holo-[acetyl-CoA carboxylase]  (cytosol)

197. D-Galactosyl-N-acetyl-D-galactosaminyl-(N-acetylneuraminyl)-D- (rxn06751), EC 3.2.1.23
   H2O + GM1 → Galactose + GM2  (cytosol)

198. Formate acetyltransferase-glycine (rxn06768), EC 1.97.1.4
   S-Adenosyl-L-methionine + Dihydroflavodoxin + [Formate C-acetyltransferase]-glycine ⇌ L-Methionine + 5'-Deoxyadenosine + Flavodoxin semiquinone + [Formate C-acetyltransferase]-glycin-2-yl radical  (cytosol)

199. Cyanoglycoside glucohydrolase (rxn06823), EC 3.2.1.21
   H2O + Cyanoglycoside → D-Glucose + Cyanohydrin  (cytosol)

200. rxn06889, EC 1.1.1.1
   cis-3-Chloro-2-propene-1-ol → 2 H+ + cis-3-Chloroallyl aldehyde  (cytosol)

201. Formyl-L-methionyl peptide amidohydrolase (rxn06947), EC 3.5.1.88
   H2O + Formyl-L-methionyl peptide ⇌ Formate + H+ + Methionyl peptide  (cytosol)

202. rubredoxin:superoxide oxidoreductase (rxn06958), EC 1.15.1.2
   2 H+ + O2- + Reduced rubredoxin ⇌ H2O2 + Oxidized rubredoxin  (cytosol)

203. rxn07056, EC 3.5.1.1, 3.5.1.2, 3.5.1.3, 3.5.1.4, 3.5.1.5, 3.5.1.6, 3.5.1.12, 3.5.1.19, 3.5.1.20, 3.5.1.29, 3.5.1.30, 3.5.1.35, 3.5.1.38, 3.5.1.42, 3.5.1.43, 3.5.1.44
   H2O + Amide → NH3 + Carboxylic acid  (cytosol)

204. alpha-D-glucuronate:N-acetyl-beta-D-galactosaminyl-(1->4)-beta-D- (rxn07241), EC 2.4.1.226
   UDPglucuronate + N-Acetyl-beta-D-galactosaminyl-(1->4)-beta-D- glucuronosylproteoglycan ⇌ UDP + beta-D-Glucuronosyl-(1->3)-N-acetyl-beta-D-galactosaminyl-(1->4)- beta-D-glucuronosylproteoglycan  (cytosol)

205. 3-oxoacyl-[acyl-carrier-protein] reductase (n-C12:1) (rxn07987), EC 1.1.1.100
   NADPH + H+ + 3-oxo-cis-dodec-5-enoyl-[acyl-carrier protein] → NADP + (R)-3-hydroxy-cis-dodec-5-enoyl-[acyl-carrier protein]  (cytosol)

206. 3-oxoacyl-[acyl-carrier-protein] reductase (n-C14:1) (rxn07989), EC 1.1.1.100
   NADPH + H+ + 3-oxo-cis-myristol-7-eoyl-[acyl-carrier protein] → NADP + (R)-3-hydroxy-cis-myristol-7-eoyl-[acyl-carrier protein]  (cytosol)

207. 3-oxoacyl-[acyl-carrier-protein] reductase (n-C16:1) (rxn07991), EC 1.1.1.100
   NADPH + H+ + 3-oxo-cis-palm-9-eoyl-[acyl-carrier protein] → NADP + (R)-3-hydroxy-cis-palm-9-eoyl-[acyl-carrier protein]  (cytosol)

208. 3-oxoacyl-[acyl-carrier-protein] reductase (n-C18:0) (rxn07992), EC 1.1.1.100
   NADPH + H+ + 3-Oxooctadecanoyl-[acyl-carrier protein] → NADP + R-3-Hydroxyoctadecanoyl-acyl-carrierprotein-  (cytosol)

209. 3-oxoacyl-[acyl-carrier-protein] reductase (n-C18:1) (rxn07993), EC 1.1.1.100
   NADPH + H+ + 3-oxo-cis-vacc-11-enoyl-[acyl-carrier protein] → NADP + (R)-3-hydroxy-cis-vacc-11-enoyl-[acyl-carrier protein]  (cytosol)

210. 3-oxoacyl-[acyl-carrier-protein] reductase (n-C4:0) (rxn07994), EC 1.1.1.100
   NADPH + H+ + Acetoacetyl-ACP → NADP + (R)-3-Hydroxyacyl-[acyl-carrier protein]  (cytosol)

211. diacylglycerol kinase (n-C12:0) (rxn08294), EC 2.7.1.107
   ATP + 1,2-Diacyl-sn-glycerol didodecanoyl → ADP + 1,2-didodecanoyl-sn-glycerol 3-phosphate  (cytosol)

212. diacylglycerol kinase (n-C14:0) (rxn08295), EC 2.7.1.107
   ATP + 1,2-Diacyl-sn-glycerol ditetradecanoyl → ADP + 1,2-ditetradecanoyl-sn-glycerol 3-phosphate  (cytosol)

213. diacylglycerol kinase (n-C14:1) (rxn08296), EC 2.7.1.107
   ATP + 1,2-Diacyl-sn-glycerol ditetradec-7-enoyl → ADP + 1,2-ditetradec-7-enoyl-sn-glycerol 3-phosphate  (cytosol)

214. diacylglycerol kinase (n-C16:0) (rxn08297), EC 2.7.1.107
   ATP + 1,2-Diacyl-sn-glycerol dihexadecanoyl → ADP + 1,2-dihexadecanoyl-sn-glycerol 3-phosphate  (cytosol)

215. diacylglycerol kinase (n-C16:1) (rxn08298), EC 2.7.1.107
   ATP + 1,2-Diacyl-sn-glycerol dihexadec-9-enoyl → ADP + 1,2-dihexadec-9-enoyl-sn-glycerol 3-phosphate  (cytosol)

216. diacylglycerol kinase (n-C18:0) (rxn08299), EC 2.7.1.107
   ATP + 1,2-Diacyl-sn-glycerol dioctadecanoyl → ADP + 1,2-dioctadecanoyl-sn-glycerol 3-phosphate  (cytosol)

217. diacylglycerol kinase (n-C18:1) (rxn08300), EC 2.7.1.107
   ATP + 1,2-Diacyl-sn-glycerol dioctadec-11-enoyl → ADP + 1,2-dioctadec-11-enoyl-sn-glycerol 3-phosphate  (cytosol)

218. enoyl-[acyl-carrier-protein] reductase (NADH) (n-C12:1) (rxn08386), EC 1.3.1.9
   NADH + H+ + trans-3-cis-5-dodecenoyl-[acyl-carrier protein] → NAD + cis-dodec-5-enoyl-[acyl-carrier protein]  (cytosol)

219. enoyl-[acyl-carrier-protein] reductase (NADH) (n-C14:1) (rxn08390), EC 1.3.1.9
   NADH + H+ + trans-3-cis-7-myristoleoyl-[acyl-carrier protein] → NAD + Tetradecenoyl-ACP  (cytosol)

220. enoyl-[acyl-carrier-protein] reductase (NADH) (n-C16:1) (rxn08394), EC 1.3.1.9
   NADH + H+ + trans-3-cis-9-palmitoleoyl-[acyl-carrier protein] → NAD + Hexadecenoyl-ACP  (cytosol)

221. 1-hexadec-7-enoyl-sn-glycerol 3-phosphate O-acyltransferase (n-C16:1) (rxn08087), EC 2.3.1.51
   Hexadecenoyl-ACP + 1-hexadec-9-enoyl-sn-glycerol 3-phosphate → ACP + 1,2-dihexadec-9-enoyl-sn-glycerol 3-phosphate  (cytosol)

222. glycerol-3-phosphate acyltransferase (C16:1) (rxn08550), EC 2.3.1.15
   Glycerol-3-phosphate + Hexadecenoyl-ACP → ACP + 1-hexadec-9-enoyl-sn-glycerol 3-phosphate  (cytosol)

223. enoyl-[acyl-carrier-protein] reductase (NADH) (n-C18:0) (rxn08396), EC 1.3.1.9
   NADH + H+ + trans-octadec-2-enoyl-[acyl-carrier protein] → NAD + Octadecanoyl-ACP  (cytosol)

224. 1-octadecanoyl-sn-glycerol 3-phosphate O-acyltransferase (n-C18:0) (rxn08088), EC 2.3.1.51
   Octadecanoyl-ACP + 1-octadecanoyl-sn-glycerol 3-phosphate → ACP + 1,2-dioctadecanoyl-sn-glycerol 3-phosphate  (cytosol)

225. glycerol-3-phosphate acyltransferase (C18:0) (rxn08551), EC 2.3.1.15
   Glycerol-3-phosphate + Octadecanoyl-ACP → ACP + 1-octadecanoyl-sn-glycerol 3-phosphate  (cytosol)

226. stearoyl-1-acylglycerol-3-phosphate O-acyltransferase (rxn10213), EC 2.3.1.51
   strcoa + 1-octadecanoyl-sn-glycerol 3-phosphate → CoA + 1,2-dioctadecanoyl-sn-glycerol 3-phosphate  (cytosol)

227. enoyl-[acyl-carrier-protein] reductase (NADH) (n-C18:1) (rxn08398), EC 1.3.1.9
   NADH + H+ + trans-3-cis-11-vacceoyl-[acyl-carrier protein] → NAD + Octadecenoyl-ACP  (cytosol)

228. 3-hydroxyacyl-CoA dehydratase (3-hydroxyoctadecanoyl-CoA) (rxn08413), EC 4.2.1.17
   H2O + (2E)-Octadecenoyl-CoA → (S)-3-Hydroxyoctadecanoyl-CoA  (cytosol)

229. glycerol-3-phosphate acyltransferase (C12:0) (rxn08546), EC 2.3.1.15
   Glycerol-3-phosphate + Dodecanoyl-ACP → ACP + 1-dodecanoyl-sn-glycerol 3-phosphate  (cytosol)

230. 1-tetradecanoyl-sn-glycerol 3-phosphate O-acyltransferase (n-C12:0) (rxn08083), EC 2.3.1.51
   Dodecanoyl-ACP + 1-dodecanoyl-sn-glycerol 3-phosphate → ACP + 1,2-didodecanoyl-sn-glycerol 3-phosphate  (cytosol)

231. glycerol-3-phosphate acyltransferase (C14:0) (rxn08547), EC 2.3.1.15
   Glycerol-3-phosphate + Myristoyl-ACP → ACP + 1-tetradecanoyl-sn-glycerol 3-phosphate  (cytosol)

232. glycerol-3-phosphate acyltransferase (C16:0) (rxn08549), EC 2.3.1.15
   Glycerol-3-phosphate + Palmitoyl-ACP → ACP + 1-hexadecanoyl-sn-glycerol 3-phosphate  (cytosol)

233. 1-hexadecanoyl-sn-glycerol 3-phosphate O-acyltransferase (n-C16:0) (rxn08086), EC 2.3.1.51
   Palmitoyl-ACP + 1-hexadecanoyl-sn-glycerol 3-phosphate → ACP + 1,2-dihexadecanoyl-sn-glycerol 3-phosphate  (cytosol)

234. palmitoyl-1-acylglycerol-3-phosphate O-acyltransferase (rxn10211), EC 2.3.1.51
   Palmitoyl-CoA + 1-hexadecanoyl-sn-glycerol 3-phosphate → CoA + 1,2-dihexadecanoyl-sn-glycerol 3-phosphate  (cytosol)

235. Lysyl-tRNA synthetase (rxn08857), EC 6.1.1.6
   ATP + L-Lysine + H+ + tRNA(Lys) → PPi + AMP + L-Lysine-tRNA (Lys)  (cytosol)

236. murein L,D-carboxypeptidase (murein5px4p) (periplasm) (rxn08926), EC 3.4.17.13
   H2O + two disacharide linked murein units, pentapeptide crosslinked tetrapeptide (A2pm->D-ala) (middle of chain) ⇌ Ala-Ala + two disacharide linked murein units, tripeptide crosslinked tetrapeptide (A2pm->D-ala) (middle of chain)  (cytosol)

237. murein L,D-carboxypeptidase (murein5p5p) (periplasm) (rxn08928), EC 3.4.17.13
   H2O + two linked disacharide pentapeptide murein units (uncrosslinked, middle of chain) ⇌ Ala-Ala + two linked disacharide pentapeptide and tripeptide murein units (uncrosslinked, middle of chain)  (cytosol)

238. murein L,D-carboxypeptidase (murein5px3p) (periplasm) (rxn08930), EC 3.4.17.13
   H2O + two disacharide linked murein units, pentapeptide corsslinked tripeptide (A2pm->A2pm) (middle of chain) ⇌ Ala-Ala + two disacharide linked murein units, tripeptide crosslinked tripeptide (A2pm->A2pm) (middle of chain)  (cytosol)

239. 5'-nucleotidase (dIMP) (rxn09010), EC 3.1.3.5
   H2O + dIMP → Phosphate + H+ + Deoxyinosine  (cytosol)

240. Nucleoside triphosphate tripolyhydrolase (rxn09016), EC 3.1.5.1
   H2O + GTP → H+ + Guanosine + Triphosphate  (cytosol)

241. polyphosphate kinase (rxn09176), EC 2.7.4.1
   ATP + Phosphate + H+ ⇌ ADP + PPi  (cytosol)

242. protoporphyrinogen oxidase (aerobic) (rxn09179), EC 1.3.3.4
   1.5 O2 + ProtoporphyrinogenIX → 3 H2O + Protoporphyrin  (cytosol)

243. ferrochelatase (rxn12218)
   Fe2+ + Protoporphyrin ⇌ Heme + 2 H+  (cytosol)

244. protoporphyrinogen oxidase (anaerobic) (rxn09180), EC 1.3.3.4
   3 Fumarate + ProtoporphyrinogenIX → 3 Succinate + Protoporphyrin  (cytosol)

245. Phosphatidylserine decarboxylase (n-C12:0) (rxn09197), EC 4.1.1.65
   2 H+ + phosphatidylserine didodecanoyl ⇌ CO2 + phosphatidylethanolamine didodecanoyl  (cytosol)

246. Phosphatidylserine decarboxylase (n-C14:0) (rxn09198), EC 4.1.1.65
   2 H+ + phosphatidylserine ditetradecanoyl ⇌ CO2 + phosphatidylethanolamine ditetradecanoyl  (cytosol)

247. Phosphatidylserine decarboxylase (n-C14:1) (rxn09199), EC 4.1.1.65
   2 H+ + phosphatidylserine ditetradec-7-enoyl ⇌ CO2 + phosphatidylethanolamine ditetradec-7-enoyl  (cytosol)

248. Phosphatidylserine decarboxylase (n-C16:0) (rxn09200), EC 4.1.1.65
   2 H+ + phosphatidylserine dihexadecanoyl ⇌ CO2 + phosphatidylethanolamine dihexadecanoyl  (cytosol)

249. Phosphatidylserine decarboxylase (n-C16:1) (rxn09201), EC 4.1.1.65
   2 H+ + phosphatidylserine dihexadec-9-enoyl ⇌ CO2 + phosphatidylethanolamine dihexadec-9enoyl  (cytosol)

250. Phosphatidylserine decarboxylase (n-C18:0) (rxn09202), EC 4.1.1.65
   2 H+ + phosphatidylserine dioctadecanoyl ⇌ CO2 + phosphatidylethanolamine dioctadecanoyl  (cytosol)

251. Phosphatidylserine decarboxylase (n-C18:1) (rxn09203), EC 4.1.1.65
   2 H+ + phosphatidylserine dioctadec-11-enoyl ⇌ CO2 + phosphatidylethanolamine dioctadec-11-enoyl  (cytosol)

252. Sulfate adenyltransferase (rxn09240), EC 2.7.7.4
   H2O + ATP + GTP + Sulfate → Phosphate + PPi + GDP + APS  (cytosol)

253. UDP-N-acetyl-D-glucosamine pyrophosphohydrolase (periplasm) (rxn09341), EC 3.6.1.45
   H2O + UDP-N-acetylglucosamine → UMP + N-Acetyl-D-glucosamine1-phosphate  (cytosol)

254. UDPgalactose pyrophosphohydrolase (rxn09348), EC 3.6.1.45
   H2O + UDP-galactose → UMP + D-Galactose 1-phosphate  (cytosol)

255. UDP-D-glucuronate pyrophosphohydrolase (periplasm) (rxn09355), EC 3.6.1.45
   H2O + UDPglucuronate → UMP + D-Glucuronate 1-phosphate  (cytosol)

256. 1,4-alpha-glucan branching enzyme (rxn09399), EC 2.4.1.18
   Amylose ⇌ Glycogen  (cytosol)

257. cpd00155 phosphorylase (rxn05740), EC 2.4.1.1
   Phosphate + H+ + Glycogen ⇌ Glucose-1-phosphate + glycogen(n-1)  (cytosol)

258. glycogen phosphorylase (rxn10363), EC 2.4.1.1
   Phosphate + H+ + branching glycogen ⇌ Glucose-1-phosphate + glycogen(n-1)branch  (cytosol)

259. glycogen synthase (ADPGlc) (rxn08615), EC 2.4.1.21
   ADPglucose + glycogen(n-1) ⇌ ADP + Glycogen  (cytosol)

260. 1,4-alpha-glucan branching enzyme (glycogen -> bglycogen) (rxn08605), EC 2.4.1.18
   Glycogen ⇌ branching glycogen  (cytosol)

261. glutamate-5-semialdehyde dehydrogenase (rxn09412), EC 1.2.1.41
   NADH + L-Glutamyl 5-phosphate ⇌ NAD + Phosphate + L-Glutamate5-semialdehyde  (cytosol)

262. 3-hydroxyacyl-CoA dehydratase (3-hydroxyhexacosyl-CoA), peroxisomal (rxn09473), EC 4.2.1.17
   H2O + trans-Hexacos-2-enoyl-CoA ⇌ (S)-3-Hydroxyhexacosyl-CoA  (cytosol)

263. 4-amino-5-hydroxymethyl-2-methylpyrimidine synthetase (rxn09633)
   AIR → Phosphate + Glycolaldehyde + Toxopyrimidine  (cytosol)

264. dihydroxy-acid dehydratase (2,3-dihydroxy-3-methylpentanoate) (rxn09889), EC 4.2.1.9
   2,3-Dihydroxy-3-methylvalerate → H2O + (R)-2-Oxo-3-methylpentanoate  (cytosol)

265. alpha-amylase (rxn09952), EC 3.2.1.1
   Starch ⇌ Dextrin  (cytosol)

266. xylan 1,4-beta-xylosidase (rxn09995), EC 3.2.1.37
   H2O + 1,4-beta-D-Xylan ⇌ Xylose  (cytosol)

267. dCMP deaminase (CMP) (rxn10054), EC 3.5.4.12
   H2O + CMP + H+ → NH3 + UMP  (cytosol)

268. NAD kinase (GTP) (rxn10056), EC 2.7.1.23
   NAD + GTP → NADP + GDP  (cytosol)

269. NAD kinase (dGTP) (rxn10058), EC 2.7.1.23
   NAD + dGTP → NADP + dGDP  (cytosol)

270. NAD kinase (dTTP) (rxn10060), EC 2.7.1.23
   NAD + TTP → NADP + dTDP  (cytosol)

271. cob(I)alamin adenosyltransferase (rxn10091), EC 2.5.1.17
   H2O + ATP + Cbl ⇌ Phosphate + PPi + Calomide  (cytosol)

272. Phosphatidylserine decarboxylase (Ecoli) (rxn10110), EC 4.1.1.65
   H+ + phosphatidylserine (Ecoli) → CO2 + Phosphatidylethanolamine (Ecoli)  (cytosol)

273. CDP-glycerol:poly(glycerophosphate) glycerophosphotransferase (rxn10192), EC 2.7.8.12
   45 CDPglycerol + N-Acetyl-beta-D-mannosaminyl-1,4-N-acetyl-D- glucosaminyldiphosphoundecaprenol → 45 CMP + Prenol-45n teichoic acid  (cytosol)

274. Teichoic acid (unsubstituted) export (rxn10194), EC 3.6.3.40
   Prenol-45n teichoic acid + Peptidoglycan polymer (n-1 subunits) → Undecaprenylphosphate + glycerol teichoic acid (n=45), linked, unsubstituted  (cytosol)

275. Teichoic acid (D-alanine substituted) export (rxn10196), EC 3.6.3.40
   Prenol-45n teichoic acid-alanine substituted + Peptidoglycan polymer (n-1 subunits) → Undecaprenylphosphate + glycerol teichoic acid (n=45), linked, D-ala substituted  (cytosol)

276. palmitoyl-glycerol-3-phosphate O-acyltransferase (rxn10202), EC 2.3.1.15
   Glycerol-3-phosphate + Palmitoyl-CoA → CoA + 1-hexadecanoyl-sn-glycerol 3-phosphate  (cytosol)

277. isoheptadecanoyl-glycerol-3-phosphate O-acyltransferase (rxn10205), EC 2.3.1.15
   Glycerol-3-phosphate + fa11coa → CoA + 1-isoheptadecanoyl-sn-glycerol 3-phosphate  (cytosol)

278. isoheptadecanoyl-1-acylglycerol-3-phosphate O-acyltransferase (rxn10214), EC 2.3.1.51
   fa11coa + 1-isoheptadecanoyl-sn-glycerol 3-phosphate → CoA + 1,2-diisoheptadecanoyl-sn-glycerol 3-phosphate  (cytosol)

279. anteisoheptadecanoyl-glycerol-3-phosphate O-acyltransferase (rxn10206), EC 2.3.1.15
   Glycerol-3-phosphate + fa12coa → CoA + 1-anteisoheptadecanoyl-sn-glycerol 3-phosphate  (cytosol)

280. anteisoheptadecanoyl-1-acylglycerol-3-phosphate O-acyltransferase (rxn10215), EC 2.3.1.51
   fa12coa + 1-anteisoheptadecanoyl-sn-glycerol 3-phosphate → CoA + 1,2-dianteisoheptadecanoyl-sn-glycerol 3-phosphate  (cytosol)

281. isotetradecanoyl-glycerol-3-phosphate O-acyltransferase (rxn10207), EC 2.3.1.15
   Glycerol-3-phosphate + fa1coa → CoA + 1-isotetradecanoyl-sn-glycerol 3-phosphate  (cytosol)

282. isotetradecanoyl-1-acylglycerol-3-phosphate O-acyltransferase (rxn10216), EC 2.3.1.51
   fa1coa + 1-isotetradecanoyl-sn-glycerol 3-phosphate → CoA + 1,2-diisotetradecanoyl-sn-glycerol 3-phosphate  (cytosol)

283. isopentadecanoyl-glycerol-3-phosphate O-acyltransferase (rxn10208), EC 2.3.1.15
   Glycerol-3-phosphate + fa3coa → CoA + 1-isopentadecanoyl-sn-glycerol 3-phosphate  (cytosol)

284. isopentadecanoyl-1-acylglycerol-3-phosphate O-acyltransferase (rxn10217), EC 2.3.1.51
   fa3coa + 1-isopentadecanoyl-sn-glycerol 3-phosphate → CoA + 1,2-diisopentadecanoyl-sn-glycerol 3-phosphate  (cytosol)

285. anteisopentadecanoyl-glycerol-3-phosphate O-acyltransferase (rxn10209), EC 2.3.1.15
   Glycerol-3-phosphate + fa4coa → CoA + 1-anteisopentadecanoyl-sn-glycerol 3-phosphate  (cytosol)

286. anteisopentadecanoyl-1-acylglycerol-3-phosphate O-acyltransferase (rxn10218), EC 2.3.1.51
   fa4coa + 1-anteisopentadecanoyl-sn-glycerol 3-phosphate → CoA + 1,2-dianteisopentadecanoyl-sn-glycerol 3-phosphate  (cytosol)

287. isohexadecanoyl-glycerol-3-phosphate O-acyltransferase (rxn10210), EC 2.3.1.15
   Glycerol-3-phosphate + fa6coa → CoA + 1-isohexadecanoyl-sn-glycerol 3-phosphate  (cytosol)

288. isohexadecanoyl-1-acylglycerol-3-phosphate O-acyltransferase (rxn10219), EC 2.3.1.51
   fa6coa + 1-isohexadecanoyl-sn-glycerol 3-phosphate → CoA + 1,2-diisohexadecanoyl-sn-glycerol 3-phosphate  (cytosol)

289. isoheptadecanoyl-phosphatidylserine decarboxylase (rxn10232), EC 4.1.1.65
   CO2 + Diisoheptadecanoylphosphatidylethanolamine → 2 H+ + Diisoheptadecanoylphosphatidylserine  (cytosol)

290. anteisoheptadecanoyl-phosphatidylserine decarboxylase (rxn10233), EC 4.1.1.65
   CO2 + Dianteisoheptadecanoylphosphatidylethanolamine → 2 H+ + Dianteisoheptadecanoylphosphatidylserine  (cytosol)

291. isotetradecanoyl-phosphatidylserine decarboxylase (rxn10234), EC 4.1.1.65
   CO2 + Diisotetradecanoylphosphatidylethanolamine → 2 H+ + Diisotetradecanoylphosphatidylserine  (cytosol)

292. isopentadecanoyl-phosphatidylserine decarboxylase (rxn10235), EC 4.1.1.65
   CO2 + Diisopentadecanoylphosphatidylethanolamine → 2 H+ + Diisopentadecanoylphosphatidylserine  (cytosol)

293. anteisopentadecanoyl-phosphatidylserine decarboxylase (rxn10236), EC 4.1.1.65
   CO2 + Dianteisopentadecanoylphosphatidylethanolamine → 2 H+ + Dianteisopentadecanoylphosphatidylserine  (cytosol)

294. isohexadecanoyl-phosphatidylserine decarboxylase (rxn10237), EC 4.1.1.65
   CO2 + Diisohexadecanoylphosphatidylethanolamine → 2 H+ + Diisohexadecanoylphosphatidylserine  (cytosol)

295. isoheptadecanoyl-Diacylglycerol kinase (rxn10253), EC 2.7.1.107
   ATP + 1,2-Diisoheptadecanoyl-sn-glycerol → ADP + 1,2-diisoheptadecanoyl-sn-glycerol 3-phosphate  (cytosol)

296. anteisoheptadecanoyl-Diacylglycerol kinase (rxn10254), EC 2.7.1.107
   ATP + 1,2-Dianteisoheptadecanoyl-sn-glycerol → ADP + 1,2-dianteisoheptadecanoyl-sn-glycerol 3-phosphate  (cytosol)

297. isotetradecanoyl-Diacylglycerol kinase (rxn10255), EC 2.7.1.107
   ATP + 1,2-Diisotetradecanoyl-sn-glycerol → ADP + 1,2-diisotetradecanoyl-sn-glycerol 3-phosphate  (cytosol)

298. isopentadecanoyl-Diacylglycerol kinase (rxn10256), EC 2.7.1.107
   ATP + 1,2-Diisopentadecanoyl-sn-glycerol → ADP + 1,2-diisopentadecanoyl-sn-glycerol 3-phosphate  (cytosol)

299. anteisopentadecanoyl-Diacylglycerol kinase (rxn10257), EC 2.7.1.107
   ATP + 1,2-Dianteisopentadecanoyl-sn-glycerol → ADP + 1,2-dianteisopentadecanoyl-sn-glycerol 3-phosphate  (cytosol)

300. isohexadecanoyl-Diacylglycerol kinase (rxn10258), EC 2.7.1.107
   ATP + 1,2-Diisohexadecanoyl-sn-glycerol → ADP + 1,2-diisohexadecanoyl-sn-glycerol 3-phosphate  (cytosol)

301. palmitoyl-lipoteichoic acid synthesis (n=24), linked, unsubstituted (rxn10289), EC 2.7.8.12
   24 CDPglycerol + Diglucosyl-1,2 dipalmitoylglycerol → 24 CMP + Palmitoyllipoteichoic acid (n=24), linked, unsubstituted  (cytosol)

302. myristoyl-lipoteichoic acid synthesis (n=24), linked, unsubstituted (rxn10290), EC 2.7.8.12
   24 CDPglycerol + Diglucosyl-1,2 dimyristoylglycerol → 24 CMP + Myristoyllipoteichoic acid (n=24), linked, unsubstituted  (cytosol)

303. stearoyl-lipoteichoic acid synthesis (n=24), linked, unsubstituted (rxn10291), EC 2.7.8.12
   24 CDPglycerol + Diglucosyl-1,2 distearoylglycerol → 24 CMP + Stearoyllipoteichoic acid (n=24), linked, unsubstituted  (cytosol)

304. isoheptadecanoyl-lipoteichoic acid synthesis (n=24), linked, unsubstituted (rxn10292), EC 2.7.8.12
   24 CDPglycerol + Diglucosyl-1,2 diisoheptadecanoylglycerol → 24 CMP + Isoheptadecanoyllipoteichoic acid (n=24), linked, unsubstituted  (cytosol)

305. anteisoheptadecanoyl-lipoteichoic acid synthesis (n=24), linked, unsubstituted (rxn10293), EC 2.7.8.12
   24 CDPglycerol + Diglucosyl-1,2 dianteisoheptadecanoylglycerol → 24 CMP + Anteisoheptadecanoyllipoteichoic acid (n=24), linked, unsubstituted  (cytosol)

306. isotetradecanoyl-lipoteichoic acid synthesis (n=24), linked, unsubstituted (rxn10294), EC 2.7.8.12
   24 CDPglycerol + Diglucosyl-1,2 diisotetradecanoylglycerol → 24 CMP + Isotetradecanoyllipoteichoic acid (n=24), linked, unsubstituted  (cytosol)

307. isopentadecanoyl-lipoteichoic acid synthesis (n=24), linked, unsubstituted (rxn10295), EC 2.7.8.12
   24 CDPglycerol + Diglucosyl-1,2 diisopentadecanoylglycerol → 24 CMP + Isopentadecanoyllipoteichoic acid (n=24), linked, unsubstituted  (cytosol)

308. anteisopentadecanoyl-lipoteichoic acid synthesis (n=24), linked, unsubstituted (rxn10296), EC 2.7.8.12
   24 CDPglycerol + Diglucosyl-1,2 dianteisopentadecanoylglycerol → 24 CMP + Anteisopentadecanoyllipoteichoic acid (n=24), linked, unsubstituted  (cytosol)

309. isohexadecanoyl-lipoteichoic acid synthesis (n=24), linked, unsubstituted (rxn10297), EC 2.7.8.12
   24 CDPglycerol + Diglucosyl-1,2 diisohexadecanoylglycerol → 24 CMP + Isohexadecanoyllipoteichoic acid (n=24), linked, unsubstituted  (cytosol)

310. S-Adenosyl-L-methionine:tRNA (guanine-N1-)-methyltransferase (rxn11548), EC 2.1.1.31
   S-Adenosyl-L-methionine + tRNA guanine → S-Adenosyl-homocysteine + H+ + tRNA containing N1-methylguanine  (cytosol)

311. S-Adenosyl-L-methionine:tRNA (guanine-N7-)-methyltransferase (rxn11550), EC 2.1.1.33
   S-Adenosyl-L-methionine + tRNA guanine → S-Adenosyl-homocysteine + tRNA containing N7-methylguanine  (cytosol)

312. rxn11599, EC 3.5.2.6
   H2O + Penicillin G → H+ + Benzylpenicilloic acid  (cytosol)

313. adenine phosphoribosyltransferase (rxn12778), EC 2.4.2.7
   PPi + AICAR ⇌ PRPP + C04051  (cytosol)

314. 3-Hydroxybutyryl-CoA-hydratase (rxn13420)
   H2O + Crotonyl-CoA ⇌ 3-Hydroxybutyryl-CoA  (cytosol)

315. 3-Hydroxybutyryl-CoA-reductase (rxn13421)
   NAD + 3-Hydroxybutyryl-CoA ⇌ NADH + H+ + Acetoacetyl-CoA  (cytosol)

316. ferredoxin-NADP reductase (rxn13705), EC 1.18.1.2
   NADP + H+ + ferrodoxin (reduced form 4:2) ⇌ NADPH + ferrodoxin (oxidized form 4:2)  (cytosol)

317. proline oxidase (rxn13741), EC 1.5.1.2
   L-Proline + Ubiquinone-8 → H+ + 1-Pyrroline-5-carboxylate + Ubiquinol-8  (cytosol)

318. Spermidine dehydrogenase (rxn13906)
   4-Aminobutanal + 1,3-Propanediamine + FADH2 → H2O + FAD + Spermidine  (cytosol)

319. Peptidoglycan subunit synthesis (rxn13936)
   2 Undecaprenyl-diphospho-N-acetylmuramoyl--N-acetylglucosamine-L-ala-D-glu-meso-2-6-diaminopimeloyl-D-ala-D-ala → 2 H+ + 2 Bactoprenyl diphosphate + two linked disacharide pentapeptide murein units (uncrosslinked, middle of chain)  (cytosol)

320. [enzyme]-S-sulfanylcysteine:tRNA-uridine sulfurtransferase(ATP-hydrolysing) (rxn14132), EC 2.8.1.4
   ATP + tRNA uridine + C15812 ⇌ PPi + AMP + C15811 + tRNA containing s2U  (cytosol)

321. ATP:[protein]-L-tyrosine O-phosphotransferase (receptor-type) (rxn06181), EC 2.7.10.1, 2.7.10.2, 2.7.12.1, 2.7.12.2
   ATP + Protein tyrosine → ADP + Protein tyrosine phosphate  (cytosol)

322. Protein-tyrosine-phosphate phosphohydrolase (rxn06182), EC 3.1.3.48
   H2O + Protein tyrosine phosphate → Phosphate + H+ + Protein tyrosine  (cytosol)

323. thiol-containing-reductant:hydroperoxide oxidoreductase (rxn07199), EC 1.11.1.15
   2 RSH + ROOH ⇌ H2O + ROH + R-S-S-R  (cytosol)

324. thiol-containing-reductant:hydroperoxide oxidoreductase (rxn12013), EC 1.11.1.15
   H2O + Alcohol + R-S-S-R → 2 RSH + ROOH  (cytosol)